FATTY ACID METABOLISM in an organism or community that the file does not name (part 2 of 8)
Subsystem of reduced_model_S22 (LewisLabUCSD/iCHO3K), a genome-scale metabolic model of an organism or community that the file does not name. It holds 1377 reactions and 130 genes.

- CoA + atp c10h12n5o13p3 + hexadecenoate (n-c16:1) -> amp c10h12n5o7p + diphosphate + hexadec-2-enoyl-CoA in the mitochondrion. Long-Chain-Fatty-Acid- Coenzyme A Ligase, encoded by Acsl3.
- h2o + CoA + NAD+ + hexadec-2-enoyl-CoA -> acetyl-coa + H+ + NADH + tetradecanoyl-coa (n-c14:0coa) in the mitochondrion. Beta oxidation fatty acid, encoded by Hadha and Hadhb.
- h2o + (2E,9Z)-octadecadienoyl-CoA(4-) <-> (S)-3-hyroxy-(9Z)-octadecenoyl-CoA in the mitochondrion. 3-hydroxyacyl-CoA dehydratase (n-c18:1(n-7)), encoded by Hadha or Echs1 or Ehhadh.
- NAD+ + (S)-3-hyroxy-(9Z)-octadecenoyl-CoA -> H+ + NADH + 3-oxo-(9Z)-octadecenoyl-CoA in the mitochondrion. 3-hydroxyacyl-CoA dehydrogenase (n-c18:1(n-7)), encoded by Hadha or Ehhadh or Hadh or Hsd17b10 or Hadhb.
- CoA + 3-oxo-(9Z)-octadecenoyl-CoA -> acetyl-coa + 7z-hexadecenoyl coenzyme a in the mitochondrion. acetyl-CoA C-acyltransferase (n-9,C18:1), encoded by Acaa2 or Hadhb.
- h2o + CoA + NAD+ + FAD + 7z-hexadecenoyl coenzyme a -> acetyl-coa + H+ + NADH + FADH2 + (5Z)-tetradecenoyl-CoA(4-) in the mitochondrion. Beta oxidation fatty acid, encoded by (Acadvl or Acadl) and Hadha and Hadhb.
- FAD + (5Z)-tetradecenoyl-CoA(4-) -> FADH2 + trans,cis-myristo-2,5-dienoyl coenzyme a in the mitochondrion. acyl-CoA dehydrogenase (n-5,C14:1), encoded by Acadm or Acadl or Acadvl or Acad9.
- h2o + trans,cis-myristo-2,5-dienoyl coenzyme a <-> (3S,5Z)-3-hydroxytetradec-5-enoyl-CoA(4-) in the mitochondrion. 3-hydroxyacyl-CoA dehydratase (n-5,C14:1), encoded by Hadha.
- NAD+ + (3S,5Z)-3-hydroxytetradec-5-enoyl-CoA(4-) -> H+ + NADH + 3-oxomyrist-5-enoyl coenzyme a in the mitochondrion. 3-hydroxyacyl-CoA dehydrogenase (n-5,C14:1), encoded by Hadha.
- CoA + 3-oxomyrist-5-enoyl coenzyme a -> acetyl-coa + 3Z-dodecenoyl-CoA in the mitochondrion. acetyl-CoA C-acyltransferase (n-5,C14:1), encoded by Acaa2 or Hadhb.
- FAD + 7z-hexadecenoyl coenzyme a -> FADH2 + trans,cis-hexadeca-2,7-dienoyl coenzyme a in the mitochondrion. acyl-CoA dehydrogenase (n-7,C16:1), encoded by Acadl or Acadvl or Acad9.
- h2o + trans,cis-hexadeca-2,7-dienoyl coenzyme a <-> (s)-3-hydroxy-7-hexadecenoyl coenzyme a in the mitochondrion. 3-hydroxyacyl-CoA dehydratase (n-7,C16:1), encoded by Hadha.
- NAD+ + (s)-3-hydroxy-7-hexadecenoyl coenzyme a -> H+ + NADH + (7Z)-3-oxohexadecenoyl-CoA(4-) in the mitochondrion. 3-hydroxyacyl-CoA dehydrogenase (n-7,C16:1), encoded by Hadha.
- CoA + (7Z)-3-oxohexadecenoyl-CoA(4-) -> acetyl-coa + (5Z)-tetradecenoyl-CoA(4-) in the mitochondrion. acetyl-CoA C-acyltransferase (n-7,C16:1), encoded by Acaa2 or Hadhb.
- CoA + 3-oxo-(9Z)-octadecenoyl-CoA -> acetyl-coa + hexadec-2-enoyl-CoA in the mitochondrion. acetyl-CoA C-acyltransferase (n-c18:1(n-7)), encoded by Acaa2 or Hadhb or Scp2.
- h2o + cis-vaccenoyl CoA -> CoA + H+ + trans-vaccenate in the mitochondrion. acyl-coenzyme A thioesterase (n-C18:1CoA), encoded by Acot7 or Acot11 or Acot13 or Them4 or Them5.
- h2o + CoA + NAD+ + FAD + cis-vaccenoyl CoA -> acetyl-coa + H+ + NADH + FADH2 + 9e-hexadecenoyl coenzyme a in the mitochondrion. Beta oxidation fatty acid, encoded by (Acadl or Acadvl) and Hadha and Hadhb.
- h2o + CoA + NAD+ + FAD + 9e-hexadecenoyl coenzyme a -> acetyl-coa + H+ + NADH + FADH2 + cis-7-tetradecenoyl-CoA in the mitochondrion. Beta oxidation fatty acid, encoded by (Acadvl or Acadl) and Hadha and Hadhb.
- h2o + CoA + NAD+ + FAD + cis-vaccenoyl CoA -> acetyl-coa + H+ + NADH + FADH2 + hexadec-2-enoyl-CoA in the mitochondrion. Fatty Acid Beta Oxidation (C18:1->C16:1), Mitochondrial, encoded by (Acadl or Acadvl) and Hadha and Hadhb.
- cis,cis,cis-3,6,9-dodecatrienoyl-coa -> (2e,6z,9z)-dodecatrienoyl-coa in the peroxisome. Isomerization (C12:3), Peroxisomal, encoded by Ehhadh or Eci2.
- h2o + (2e,6z,9z)-dodecatrienoyl-coa <-> (S)-3-hydroxy-(6Z,9Z)-dodecadienoyl-CoA in the peroxisome. 3-hydroxyacyl-CoA dehydratase (n-3,C12:3), encoded by Hsd17b4 or Ehhadh.
- NAD+ + (S)-3-hydroxy-(6Z,9Z)-dodecadienoyl-CoA -> H+ + NADH + (S)-3-hydroxy-(6Z,9Z)-dodecadienoyl-CoA in the peroxisome. 3-hydroxyacyl-CoA dehydrogenase (n-3,C12:3), encoded by Hsd17b4 or Ehhadh.
- CoA + (S)-3-hydroxy-(6Z,9Z)-dodecadienoyl-CoA -> acetyl-coa + (4z,7z)-decadienoyl-coa in the peroxisome. acetyl-CoA C-acyltransferase (n-3,C12:3), encoded by LOC100754813 or LOC100753943.
- h2o + CoA + NAD+ + (2e,6z,9z)-dodecatrienoyl-coa -> H+ + acetyl-coa + NADH + (4z,7z)-decadienoyl-coa in the peroxisome. Fatty Acid Beta Oxidation (C12:3->C10:2), Peroxisomal, encoded by (Hsd17b4 or Ehhadh) and (Scp2 or LOC100753943 or LOC100754813).
- CoA + 3-oxo-(6Z,9Z,12Z,15Z)-ocatadecatetraenoyl-CoA -> acetyl-coa + 4z,7z,10z-hexadecatrienoyl coenzyme a in the peroxisome. acetyl-CoA C-acyltransferase (n-6,C18:3), encoded by LOC100754813 or LOC100753943 or Scp2.
- o2 + 4z,7z,10z-hexadecatrienoyl coenzyme a -> hydrogen peroxide + (2Z,4Z,7Z,10Z)-hexadecatetraenoyl-CoA in the peroxisome. acyl-CoA oxidase (n-6,C16:3), encoded by Acox1.
- H+ + NADPH + (2Z,4Z,7Z,10Z)-hexadecatetraenoyl-CoA <-> NADP+ + 3z,7z,10z-hexadecatrienoyl coenzyme a in the peroxisome. 2,4 Dienoyl-CoA reductase (n-6,C16:3), encoded by Decr2 or Pecr.
- trans,cis,cis-2,7,10-hexadecatrienoyl-coa <-> 3z,7z,10z-hexadecatrienoyl coenzyme a in the peroxisome. Dodecenoyl-CoA isomerase (n-6,C16:3), encoded by Eci2 or Ehhadh.
- H+ + NADPH + (2Z,4Z,7Z,10Z)-hexadecatetraenoyl-CoA -> NADP+ + 3,7,10-hexadecatrienoyl coenzyme a in the peroxisome. Fatty Acid Beta Oxidation (C16:4->C16:3), Peroxisomal, encoded by Decr2.
- 3,7,10-hexadecatrienoyl coenzyme a -> 2,7,10-hexadecatrienoyl coenzyme a in the peroxisome. Isomerization (C16:3), Peroxisomal, encoded by Ehhadh or Eci2.
- h2o + CoA + NAD+ + 2,7,10-hexadecatrienoyl coenzyme a -> H+ + acetyl-coa + NADH + cis,cis-myristo-5,8-dienoyl coenzyme a in the peroxisome. Fatty Acid Beta Oxidation (C16:3->C14:2), Peroxisomal, encoded by Ehhadh and Hsd17b4 and LOC100754813.
- o2 + cis,cis-myristo-5,8-dienoyl coenzyme a -> hydrogen peroxide + trans-2-cis,cis-5,8-tetradecatrienoyl coenzyme a in the peroxisome. acyl-CoA oxidase (n-6,C14:2), encoded by Acox1.
- h2o + trans-2-cis,cis-5,8-tetradecatrienoyl coenzyme a <-> 3(s)-hydroxy-5z,8z-tetradecadienoyl coenzyme a in the peroxisome. 3-hydroxyacyl-CoA dehydratase (n-6,C14:2), encoded by Hsd17b4 or Ehhadh.
- NAD+ + 3(s)-hydroxy-5z,8z-tetradecadienoyl coenzyme a -> H+ + NADH + 3-oxo-cis,cis-5,8-tetradecadienoyl-coa in the peroxisome. 3-hydroxyacyl-CoA dehydrogenase (n-6,C14:2), encoded by Hsd17b4 or Ehhadh.
- CoA + 3-oxo-cis,cis-5,8-tetradecadienoyl-coa -> acetyl-coa + cis,cis-3,6-dodecadienoyl coenzyme a in the peroxisome. acetyl-CoA C-acyltransferase (n-6,C14:2), encoded by LOC100754813 or LOC100753943.
- (2-trans,6-cis)-dodeca-2,6-dienoyl-CoA <-> cis,cis-3,6-dodecadienoyl coenzyme a in the peroxisome. Dodecenoyl-CoA isomerase (n-6,C14:2), encoded by Eci2 or Ehhadh.
- cis,cis-3,6-dodecadienoyl coenzyme a -> 2,6-dodecadienoyl coenzyme a in the peroxisome. Isomerization (C12:2), Peroxisomal, encoded by Ehhadh or Eci2.
- h2o + CoA + NAD+ + 2,6-dodecadienoyl coenzyme a -> H+ + acetyl-coa + NADH + 4-cis-decenoyl-coa (c10:1 fatty acyl-coa, derived from c18:2) in the peroxisome. Fatty Acid Beta Oxidation (C12:2->C10:1), Peroxisomal, encoded by Ehhadh and Hsd17b4 and LOC100754813.
- 4-cis-decenoyl-coa (c10:1 fatty acyl-coa, derived from c18:2) -> 2 H+ + 2-trans-4-cis-decadienoyl-coa in the peroxisome. Acyl Coenzyme A Oxidase, encoded by Acox3 or Acox1.
- H+ + NADPH + 2-trans-4-cis-decadienoyl-coa <-> NADP+ + trans-3-decenoyl-CoA in the peroxisome. 2,4 Dienoyl-CoA reductase (n-6,C10:1), encoded by Decr2 or Pecr.
- trans-dec-2-enoyl-coa <-> trans-3-decenoyl-CoA in the peroxisome. Dodecenoyl-CoA isomerase (n-6,C10:1), encoded by Eci2 or Ehhadh.
- o2 + 2 H+ + cis,cis-3,6-dodecadienoyl coenzyme a -> hydrogen peroxide + (2-trans,6-cis)-dodeca-2,6-dienoyl-CoA in the peroxisome. Dodecenoyl Coenzyme A Isomerase, encoded by Ehhadh or Eci1 or Eci2.
- h2o + (2-trans,6-cis)-dodeca-2,6-dienoyl-CoA <-> (3s)-3-hydroxydodec-cis-6-enoyl-coa in the peroxisome. 3-hydroxyacyl-CoA dehydratase (n-6,C12:2), encoded by Hsd17b4 or Ehhadh.
- NAD+ + (3s)-3-hydroxydodec-cis-6-enoyl-coa -> H+ + NADH + 3-oxolaur-6-cis-enoyl-coa in the peroxisome. 3-hydroxyacyl-CoA dehydrogenase (n-6,C12:1), encoded by Hsd17b4 or Ehhadh.
- CoA + 3-oxolaur-6-cis-enoyl-coa -> acetyl-coa + 4-cis-decenoyl-coa (c10:1 fatty acyl-coa, derived from c18:2) in the peroxisome. acetyl-CoA C-acyltransferase (n-6,C12:1), encoded by LOC100754813 or LOC100753943.
- h2o + 2e,7z,10z,13z,16z-docosapentaenoyl-coa <-> 3(s)-hydroxy-cis-15-tetracosaenoyl-coa in the peroxisome. 3-hydroxyacyl-CoA dehydratase (n-6,C22:4), encoded by Hsd17b4 or Ehhadh.
- NAD+ + 3(s)-hydroxy-cis-15-tetracosaenoyl-coa -> H+ + NADH + 3-oxo-cis-15-tetracosaenoyl-coa in the peroxisome. 3-hydroxyacyl-CoA dehydrogenase (n-6,C22:4), encoded by Hsd17b4 or Ehhadh.
- CoA + 3-oxo-cis-15-tetracosaenoyl-coa -> acetyl-coa + c20:4-coa in the peroxisome. acetyl-CoA C-acyltransferase (n-6,C22:4), encoded by LOC100754813 or LOC100753943.
- o2 + c20:4-coa -> hydrogen peroxide + 2-trans-cis,cis,cis,cis-4,8,11,14-eicosapentaenoyl-coa in the peroxisome. acyl-CoA oxidase (n-6,C20:4), encoded by Acox1.
- h2o + 2-trans-cis,cis,cis,cis-4,8,11,14-eicosapentaenoyl-coa <-> (S)-3-hyroxy-(5Z,8Z,11Z,14Z)-eicosatetraenoyl-CoA in the peroxisome. 3-hydroxyacyl-CoA dehydratase (n-6,C20:4), encoded by Hsd17b4 or Ehhadh.
- NAD+ + (S)-3-hyroxy-(5Z,8Z,11Z,14Z)-eicosatetraenoyl-CoA -> H+ + NADH + 3-oxo-(5Z,8Z,11Z,14Z)-eicosatetraenoyl-CoA in the peroxisome. 3-hydroxyacyl-CoA dehydrogenase (n-6,C20:4), encoded by Hsd17b4 or Ehhadh.
- CoA + 3-oxo-(5Z,8Z,11Z,14Z)-eicosatetraenoyl-CoA -> acetyl-coa + (3Z,6Z,9Z,12Z)-octadecatetraenoyl-CoA in the peroxisome. acetyl-CoA C-acyltransferase (n-6,C20:4), encoded by LOC100754813 or LOC100753943.
- (2Z,6Z,9Z,12Z)-octadecatetraenoyl-CoA <-> (3Z,6Z,9Z,12Z)-octadecatetraenoyl-CoA in the peroxisome. Dodecenoyl-CoA isomerase (n-3,C18:4), encoded by Eci2 or Ehhadh.
- (3Z,6Z,9Z,12Z)-octadecatetraenoyl-CoA -> (2Z,6Z,9Z,12Z)-octadecatetraenoyl-CoA in the peroxisome. Isomerization (C18:4), Peroxisomal, encoded by Ehhadh or Eci2.
- h2o + c20:4-coa -> H+ + CoA + arachidonic acid in the peroxisome. peroxisomal acyl-CoA thioesterase (C20:4), encoded by Them5 or LOC100773433.
- CoA + atp c10h12n5o13p3 + arachidonic acid -> diphosphate + amp c10h12n5o7p + c20:4-coa in the peroxisome. fatty-acid--CoA ligase (n-C20:4), encoded by Acsl1 or Acsl5 or Acsl6.
- o2 + c20:4-coa -> hydrogen peroxide + 2-trans-cis,cis,cis,cis-4,8,11,14-eicosapentaenoyl coenzyme a in the peroxisome. Acyl Coenzyme A Oxidase, encoded by Acox3 or Acox1.
- H+ + NADPH + 2-trans-cis,cis,cis,cis-4,8,11,14-eicosapentaenoyl coenzyme a <-> NADP+ + trans-3-cis-8,11,14-eicosatetraenoyl coenzyme a in the peroxisome. 2,4-Dienoyl Coenzyme A Reductase (NADPH), encoded by Decr2.
- (2E,8Z,11Z,14Z)-icosatetraenoyl-CoA(4-) <-> trans-3-cis-8,11,14-eicosatetraenoyl coenzyme a in the peroxisome. Dodecenoyl Coenzyme A Isomerase, encoded by Eci2 or Ehhadh.
- c20:4-coa + l-carnitine -> CoA + c20:4 carnitine in the peroxisome. arachidonoyl-CoA:L-carnitine O-arachidonoyltransferase, encoded by Cpt1a and Cpt2.
- CoA + 3-oxo-cis-15-tetracosaenoyl-coa -> acetyl-coa + Docosenoyl-CoA in the peroxisome. Acetyl Coenzyme A C-Acyltransferase, encoded by LOC100754813.
- o2 + Docosenoyl-CoA -> hydrogen peroxide + trans,cis-2,13-docosadienoyl-coa in the peroxisome. acyl-CoA oxidase (n-9,C22:1), encoded by Acox1.
- h2o + trans,cis-2,13-docosadienoyl-coa <-> 3(s)-hydroxy-13cis-docosenoyl-coa in the peroxisome. 3-hydroxyacyl-CoA dehydratase (n-9,C22:1), encoded by Hsd17b4 or Ehhadh.
- NAD+ + 3(s)-hydroxy-13cis-docosenoyl-coa -> H+ + NADH + 3-oxo-13cis-docosenoyl-coa in the peroxisome. 3-hydroxyacyl-CoA dehydrogenase (n-9,C22:1), encoded by Hsd17b4 or Ehhadh.
- CoA + 3-oxo-13cis-docosenoyl-coa -> acetyl-coa + cis-13-eicosenoyl-coa in the peroxisome. acetyl-CoA C-acyltransferase (n-9,C22:1), encoded by LOC100754813 or LOC100753943.
- o2 + cis-13-eicosenoyl-coa -> hydrogen peroxide + trans,cis-2,11-eicosadienoyl-coa in the peroxisome. acyl-CoA oxidase (n-9,C20:1), encoded by Acox1.
- h2o + trans,cis-2,11-eicosadienoyl-coa <-> 3(s)-hydroxy-11-cis-eicosenoyl-coa in the peroxisome. 3-hydroxyacyl-CoA dehydratase (n-9,C20:1), encoded by Hsd17b4 or Ehhadh.
- NAD+ + 3(s)-hydroxy-11-cis-eicosenoyl-coa -> H+ + NADH + (11Z)-3-oxoicosa-11-enoyl-CoA in the peroxisome. 3-hydroxyacyl-CoA dehydrogenase (n-9,C20:1), encoded by Hsd17b4 or Ehhadh.
- CoA + (11Z)-3-oxoicosa-11-enoyl-CoA -> acetyl-coa + 9-octadecenoyl coenzyme a in the peroxisome. acetyl-CoA C-acyltransferase (n-9,C20:1), encoded by LOC100754813 or LOC100753943.
- h2o + 9-octadecenoyl coenzyme a -> H+ + CoA + octadecenoate (n-c18:1); cis-9-octadecenoate in the peroxisome. peroxisomal acyl-CoA thioesterase (C18:1), encoded by Them5 or LOC100773433.
- CoA + atp c10h12n5o13p3 + octadecenoate (n-c18:1); cis-9-octadecenoate -> diphosphate + amp c10h12n5o7p + 9-octadecenoyl coenzyme a in the peroxisome. fatty-acid--CoA ligase (n-C18:1), encoded by Acsl1 or Acsl3 or Acsl4 or Acsl5 or Acsl6 or Acsbg1 or Acsbg2 or LOC100773414.
- CoA + (11Z)-3-oxoicosa-11-enoyl-CoA -> acetyl-coa + octadecenoyl-coa (n-c18:1coa) in the peroxisome. Acetyl Coenzyme A C-Acyltransferase, encoded by LOC100754813.
- o2 + octadecenoyl-coa (n-c18:1coa) -> hydrogen peroxide + (2E,9Z)-octadecadienoyl-CoA(4-) in the peroxisome. Acyl Coenzyme A Oxidase, encoded by Acox3 or Acox1.
- h2o + (2E,9Z)-octadecadienoyl-CoA(4-) <-> (S)-3-hyroxy-(9Z)-octadecenoyl-CoA in the peroxisome. 3-hydroxyacyl-CoA dehydratase (n-9,C18:1), encoded by Hsd17b4 or Ehhadh.
- NAD+ + (S)-3-hyroxy-(9Z)-octadecenoyl-CoA -> H+ + NADH + 3-oxo-(9Z)-octadecenoyl-CoA in the peroxisome. 3-hydroxyacyl-CoA dehydrogenase (n-9,C18:1), encoded by Hsd17b4 or Ehhadh.
- CoA + 3-oxo-(9Z)-octadecenoyl-CoA -> acetyl-coa + 7z-hexadecenoyl coenzyme a in the peroxisome. acetyl-CoA C-acyltransferase (n-9,C18:1), encoded by LOC100754813.
- o2 + 7z-hexadecenoyl coenzyme a -> hydrogen peroxide + trans,cis-hexadeca-2,7-dienoyl coenzyme a in the peroxisome. acyl-CoA oxidase (n-7,C16:1), encoded by Acox1.
- h2o + trans,cis-hexadeca-2,7-dienoyl coenzyme a <-> (s)-3-hydroxy-7-hexadecenoyl coenzyme a in the peroxisome. 3-hydroxyacyl-CoA dehydratase (n-7,C16:1), encoded by Hsd17b4 or Ehhadh.
- NAD+ + (s)-3-hydroxy-7-hexadecenoyl coenzyme a -> H+ + NADH + (7Z)-3-oxohexadecenoyl-CoA(4-) in the peroxisome. 3-hydroxyacyl-CoA dehydrogenase (n-7,C16:1), encoded by Hsd17b4 or Ehhadh.
- CoA + (7Z)-3-oxohexadecenoyl-CoA(4-) -> acetyl-coa + (5Z)-tetradecenoyl-CoA(4-) in the peroxisome. acetyl-CoA C-acyltransferase (n-7,C16:1), encoded by LOC100754813.
- o2 + (5Z)-tetradecenoyl-CoA(4-) -> hydrogen peroxide + trans,cis-myristo-2,5-dienoyl coenzyme a in the peroxisome. acyl-CoA oxidase (n-5,C14:1), encoded by Acox1.
- h2o + trans,cis-myristo-2,5-dienoyl coenzyme a <-> (3S,5Z)-3-hydroxytetradec-5-enoyl-CoA(4-) in the peroxisome. 3-hydroxyacyl-CoA dehydratase (n-5,C14:1), encoded by Hsd17b4 or Ehhadh.
- NAD+ + (3S,5Z)-3-hydroxytetradec-5-enoyl-CoA(4-) -> H+ + NADH + 3-oxomyrist-5-enoyl coenzyme a in the peroxisome. 3-hydroxyacyl-CoA dehydrogenase (n-5,C14:1), encoded by Hsd17b4 or Ehhadh.
- CoA + 3-oxomyrist-5-enoyl coenzyme a -> acetyl-coa + 3Z-dodecenoyl-CoA in the peroxisome. acetyl-CoA C-acyltransferase (n-5,C14:1), encoded by LOC100754813.
- trans-dodec-2-enoyl-coa <-> 3Z-dodecenoyl-CoA in the peroxisome. Dodecenoyl-CoA isomerase (n-3,C12:1), encoded by Eci2 or Ehhadh.
- 3Z-dodecenoyl-CoA -> trans-dodec-2-enoyl-coa in the peroxisome. Isomerization (C12:1), Peroxisomal, encoded by Ehhadh or Eci2.
- h2o + trans-dodec-2-enoyl-coa <-> (s)-3-hydroxydodecanoyl-coa in the peroxisome. 3-hydroxyacyl-CoA dehydratase (n-C12:0), encoded by Ehhadh.
- NAD+ + (s)-3-hydroxydodecanoyl-coa -> H+ + NADH + 3-oxododecanoyl-coa in the peroxisome. 3-hydroxyacyl-CoA dehydrogenase (n-C12:0), encoded by Hsd17b4 or Ehhadh.
- CoA + 3-oxododecanoyl-coa -> acetyl-coa + decanoyl-coa (n-c10:0coa) in the peroxisome. acetyl-CoA C-acyltransferase (n-C12:0) (EC 2.3.1.9), encoded by LOC100754813 or LOC100753943.
- h2o + decanoyl-coa (n-c10:0coa) -> H+ + CoA + decanoate (n-c10:0) in the peroxisome. peroxisomal acyl-CoA thioesterase (C10:0), encoded by Them5 or LOC100773433.
- CoA + atp c10h12n5o13p3 + decanoate (n-c10:0) <-> diphosphate + amp c10h12n5o7p + decanoyl-coa (n-c10:0coa) in the peroxisome. Fatty acid CoA ligase decanoate peroxisomal (EC 6.2.1.3), encoded by Mecr.
- o2 + decanoyl-coa (n-c10:0coa) -> hydrogen peroxide + trans-dec-2-enoyl-coa in the peroxisome. acyl-CoA oxidase (n-C10:0), encoded by Acox3 or Acox1.
- h2o + trans-dec-2-enoyl-coa <-> (s)-3-hydroxydecanoyl-coa in the peroxisome. 3-hydroxyacyl-CoA dehydratase (n-C10:0), encoded by Ehhadh.
- NAD+ + (s)-3-hydroxydecanoyl-coa -> H+ + NADH + 3-oxodecanoyl-coa in the peroxisome. (S)-Hydroxydecanoyl-CoA:NAD+ oxidoreductase Fatty acid elongation in mitochondria / Fatty acid metabolism EC:1.1.1.211 EC:1.1.1.35, encoded by Ehhadh.
- CoA + 3-oxodecanoyl-coa -> acetyl-coa + octanoyl-coa (n-c8:0coa) in the peroxisome. acetyl-CoA C-acyltransferase (n-C10:0) (EC 2.3.1.16, 2.3.1.9), encoded by LOC100754813 or LOC100753943.
- o2 + octanoyl-coa (n-c8:0coa) -> hydrogen peroxide + (2e)-octenoyl coenzyme a in the peroxisome. acyl-CoA oxidase (n-C8:0), encoded by Acox1.
- h2o + (2e)-octenoyl coenzyme a <-> (s)-3-hydroxyoctanoyl-coa in the peroxisome. 3-hydroxyacyl-CoA dehydratase (n-C8:0), encoded by Hsd17b4 or Ehhadh.
- NAD+ + (s)-3-hydroxyoctanoyl-coa -> H+ + NADH + 3-oxo-octanoyl coenzyme a in the peroxisome. 3-hydroxyacyl-CoA dehydrogenase (n-C8:0), encoded by Hsd17b4 or Ehhadh.
- CoA + 3-oxo-octanoyl coenzyme a -> acetyl-coa + hexanoyl-coa (n-c6:0coa) in the peroxisome. acetyl-CoA C-acyltransferase (n-C8:0), encoded by LOC100754813 or LOC100753943.
- o2 + hexanoyl-coa (n-c6:0coa) -> hydrogen peroxide + trans-hex-2-enoyl-coa in the peroxisome. acyl-CoA oxidase (n-C6:0), encoded by Acox1.
- h2o + octanoyl-coa (n-c8:0coa) -> H+ + CoA + octanoate (n-c8:0) in the peroxisome. peroxisomal acyl-CoA thioesterase (C8:0), encoded by LOC100761464 or Acot7 or LOC100773433 or LOC100773723.
- CoA + atp c10h12n5o13p3 + octanoate (n-c8:0) -> diphosphate + amp c10h12n5o7p + octanoyl-coa (n-c8:0coa) in the peroxisome. fatty-acid--CoA ligase (n-C8:0), encoded by LOC100767739 or LOC100767354 or Acsm3 or Acsf2.
- l-carnitine + octanoyl-coa (n-c8:0coa) -> CoA + octanoyl carnitine in the peroxisome. Octanoyl-CoA:L-carnitine O-octanoyltransferase EC:2.3.1.137, encoded by Crot or Crat.
- h2o + (2E,9Z)-octadecadienoyl-CoA(4-) -> (s)-3-hydroxy-11-cis-octadecenoyl coenzyme a in the peroxisome. Enoyl Coenzyme A Hydratase, encoded by Ehhadh.
- NAD+ + (s)-3-hydroxy-11-cis-octadecenoyl coenzyme a -> H+ + NADH + (11Z)-3-oxooctadecenoyl-CoA in the peroxisome. 3-Hydroxyacyl Coenzyme A Dehydrogenase, encoded by Hsd17b4 or Ehhadh.
- CoA + (11Z)-3-oxooctadecenoyl-CoA -> acetyl-coa + hexadec-2-enoyl-CoA in the peroxisome. Acetyl Coenzyme A C-Acyltransferase, encoded by LOC100754813.
- h2o + hexadec-2-enoyl-CoA -> H+ + CoA + hexadecenoate (n-c16:1) (n-7) in the peroxisome. peroxisomal acyl-CoA thioesterase (C16:1), encoded by Them5 or LOC100773433.
- CoA + atp c10h12n5o13p3 + hexadecenoate (n-c16:1) (n-7) -> diphosphate + amp c10h12n5o7p + hexadec-2-enoyl-CoA in the peroxisome. fatty-acid--CoA ligase (n-C16:1), encoded by Acsl1 or Acsl3 or Acsbg1 or Acsl4 or Acsl6 or LOC100772169 or Acsbg2 or Acsl5 or LOC100773414 or Slc27a3.
- FAD + hexadec-2-enoyl-CoA <-> FADH2 + trans,cis-hexadeca-2,9-dienoyl coenzyme a in the peroxisome. RE2913X, encoded by Acox1 or Acox3.
- h2o + trans,cis-hexadeca-2,9-dienoyl coenzyme a <-> (S)-3-hydroxy-(9Z)-hexadecenoyl-CoA in the peroxisome. Enoyl Coenzyme A Hydratase, encoded by Ehhadh.
- NAD+ + (S)-3-hydroxy-(9Z)-hexadecenoyl-CoA <-> H+ + NADH + 3-ketopalmitoleoyl-CoA in the peroxisome. 3-Hydroxyacyl Coenzyme A Dehydrogenase, encoded by Hsd17b4 or Ehhadh.
- CoA + 3-oxo-13cis-docosenoyl-coa -> acetyl-coa + 11z-eicosenoyl coenzyme a in the peroxisome. Acetyl Coenzyme A C-Acyltransferase, encoded by LOC100754813.
- o2 + 11z-eicosenoyl coenzyme a -> hydrogen peroxide + trans,cis-2,11-eicosadienoyl-coa in the peroxisome. Acyl Coenzyme A Oxidase, encoded by Acox3 or Acox1.
- NAD+ -> H+ + NADH in the peroxisome. 3-hydroxyacyl-CoA dehydrogenase (n-C26:0), encoded by Hsd17b4 or Ehhadh.
- atp c10h12n5o13p3 + 2 H+ + acetate -> diphosphate + 5-acetylphosphoadenosine in the cytosol. Acetate--CoA ligase, encoded by Aacs or Acss2.
- CoA + 5-acetylphosphoadenosine -> amp c10h12n5o7p + 2 H+ + acetyl-coa in the cytosol. acetyl CoA synthase, encoded by Aacs or Acss2.
- atp c10h12n5o13p3 + acetyl-coa + bicarbonate -> H+ + phosphate + adp c10h12n5o10p2 + malonyl coa c24h33n7o19p3s in the cytosol. acetyl-CoA carboxylase (EC 6.4.1.2), encoded by Acaca and Acacb.
- 3 H+ + 2 NADPH + c20:4-coa + malonyl coa c24h33n7o19p3s -> h2o + co2 + 2 NADP+ + CoA + adrenyl coenzyme a in the cytosol. fatty-acyl-CoA elongation (n-C20:4CoA), encoded by (Elovl1 or Elovl2 or Elovl4 or Elovl5) and (Hacd1 or Hacd2 or Hacd3 or Hacd4) and Hsd17b12 and Tecr.
- adrenyl coenzyme a + l-carnitine <-> CoA + Docosa-4,7,10,13,16-pentaenoyl carnitine in the cytosol. carnitine O-palmitoyltransferase, encoded by Cpt1c or Cpt1b or Cpt1a.
- Docosa-4,7,10,13,16-pentaenoyl carnitine [cytosol] -> Docosa-4,7,10,13,16-pentaenoyl carnitine [mitochondrion]. transport into the mitochondria (carnitine), encoded by Slc25a20.
- CoA + Docosa-4,7,10,13,16-pentaenoyl carnitine -> l-carnitine + adrenyl coenzyme a in the mitochondrion. carnitine transferase, encoded by Cpt2.
- FAD + adrenyl coenzyme a -> FADH2 + 2e,7z,10z,13z,16z-docosapentaenoyl-coa in the mitochondrion. acyl-CoA dehydrogenase (n-6,C22:4), encoded by Acadvl.
- h2o + 2e,7z,10z,13z,16z-docosapentaenoyl-coa <-> 3(s)-hydroxy-cis-15-tetracosaenoyl-coa in the mitochondrion. 3-hydroxyacyl-CoA dehydratase (n-6,C22:4), encoded by Hadha.
- NAD+ + 3(s)-hydroxy-cis-15-tetracosaenoyl-coa -> H+ + NADH + 3-oxo-cis-15-tetracosaenoyl-coa in the mitochondrion. 3-hydroxyacyl-CoA dehydrogenase (n-6,C22:4), encoded by Hadha.
- CoA + 3-oxo-cis-15-tetracosaenoyl-coa -> acetyl-coa + c20:4-coa in the mitochondrion. acetyl-CoA C-acyltransferase (n-6,C22:4), encoded by Acaa2 or Hadhb.
- FAD + c20:4-coa -> FADH2 + 2-trans-cis,cis,cis,cis-4,8,11,14-eicosapentaenoyl-coa in the mitochondrion. acyl-CoA dehydrogenase (n-6,C20:4), encoded by Acadvl.
- h2o + 2-trans-cis,cis,cis,cis-4,8,11,14-eicosapentaenoyl-coa <-> (S)-3-hyroxy-(5Z,8Z,11Z,14Z)-eicosatetraenoyl-CoA in the mitochondrion. 3-hydroxyacyl-CoA dehydratase (n-6,C20:4), encoded by Hadha.
- NAD+ + (S)-3-hyroxy-(5Z,8Z,11Z,14Z)-eicosatetraenoyl-CoA -> H+ + NADH + 3-oxo-(5Z,8Z,11Z,14Z)-eicosatetraenoyl-CoA in the mitochondrion. 3-hydroxyacyl-CoA dehydrogenase (n-6,C20:4), encoded by Hadha.
- CoA + 3-oxo-(5Z,8Z,11Z,14Z)-eicosatetraenoyl-CoA -> acetyl-coa + (3Z,6Z,9Z,12Z)-octadecatetraenoyl-CoA in the mitochondrion. acetyl-CoA C-acyltransferase (n-6,C20:4), encoded by Acaa2 or Hadhb.
- (2Z,6Z,9Z,12Z)-octadecatetraenoyl-CoA <-> (3Z,6Z,9Z,12Z)-octadecatetraenoyl-CoA in the mitochondrion. Dodecenoyl-CoA isomerase (n-3,C18:4), encoded by Eci2 or Eci1.
- h2o + CoA + NAD+ + (3Z,6Z,9Z,12Z)-octadecatetraenoyl-CoA -> acetyl-coa + H+ + NADH + 4z,7z,10z-hexadecatrienoyl coenzyme a in the mitochondrion. Beta oxidation of long chain fatty acid, encoded by (Acadl or Acadvl) and Hadha and Hadhb.
- 9 h2o + 9 CoA + 9 NAD+ + 5 FAD + c20:4-coa -> 10 acetyl-coa + 9 H+ + 9 NADH + 5 FADH2 in the mitochondrion. Beta Oxidation of Long Chain Fatty Acid, encoded by Acads or Acads or Acadm or Acadm.
- h2o + CoA + NAD+ + FAD + c20:4-coa -> acetyl-coa + H+ + NADH + FADH2 + (3Z,6Z,9Z,12Z)-octadecatetraenoyl-CoA in the mitochondrion. Beta oxidation of long chain fatty acid, encoded by (Acadvl or Acadl) and Hadha and Hadhb.
- o2 + c20:4-coa -> hydrogen peroxide + 2-trans-cis,cis,cis,cis-4,8,11,14-eicosapentaenoyl coenzyme a in the mitochondrion. Acyl Coenzyme A Oxidase, encoded by Acox1.
- H+ + NADPH + 2-trans-cis,cis,cis,cis-4,8,11,14-eicosapentaenoyl coenzyme a -> NADP+ + trans-3-cis-8,11,14-eicosatetraenoyl coenzyme a in the mitochondrion. 2, 4-Dienoyl Coenzyme A Reductase (NADPH), encoded by Decr1 or Decr2.
- trans-3-cis-8,11,14-eicosatetraenoyl coenzyme a -> (2E,8Z,11Z,14Z)-icosatetraenoyl-CoA(4-) in the mitochondrion. Dodecenoyl Coenzyme A Isomerase, encoded by Ech1 or Eci1 or Eci2.
- h2o + (2E,8Z,11Z,14Z)-icosatetraenoyl-CoA(4-) <-> 3(s)-hydroxy-dihomo-gama-linolenoyl coenzyme a in the mitochondrion. 3-hydroxyacyl-CoA dehydratase (n-6,C20:3), encoded by Hadha.
- NAD+ + 3(s)-hydroxy-dihomo-gama-linolenoyl coenzyme a -> H+ + NADH + 3-oxo-dihomo-gama-linolenoyl-coa in the mitochondrion. 3-hydroxyacyl-CoA dehydrogenase (n-6,C20:3), encoded by Hadha.
- CoA + 3-oxo-dihomo-gama-linolenoyl-coa -> acetyl-coa + gamma-linolenoyl-coa in the mitochondrion. acetyl-CoA C-acyltransferase (n-6,C20:3), encoded by Acaa2 or Hadhb.
- FAD + gamma-linolenoyl-coa -> FADH2 + (2Z,6Z,9Z,12Z)-octadecatetraenoyl-CoA in the mitochondrion. acyl-CoA dehydrogenase (n-6,C18:3), encoded by Acadl or Acadvl or Acad9.
- h2o + (2Z,6Z,9Z,12Z)-octadecatetraenoyl-CoA <-> (S)-3-hydroxy-(6Z,9Z,12Z,15Z)-ocatadecatetraenoyl-CoA in the mitochondrion. 3-hydroxyacyl-CoA dehydratase (n-6,C18:3), encoded by Hadha.
- h2o + (2Z,6Z,9Z,12Z,15Z)-octadecapentenoyl-CoA <-> (S)-3-hydroxy-(6Z,9Z,12Z,15Z)-ocatadecatetraenoyl-CoA in the mitochondrion. 3-hydroxyacyl-CoA dehydratase (n-3,C18:4), encoded by Hadha.
- NAD+ + (S)-3-hydroxy-(6Z,9Z,12Z,15Z)-ocatadecatetraenoyl-CoA -> H+ + NADH + 3-oxo-(6Z,9Z,12Z,15Z)-ocatadecatetraenoyl-CoA in the mitochondrion. 3-hydroxyacyl-CoA dehydrogenase (n-6,C18:3), encoded by Hadha.
- h2o + CoA + NAD+ + (2Z,6Z,9Z,12Z)-octadecatetraenoyl-CoA -> acetyl-coa + H+ + NADH + 4,7,10-hexadecatrienoyl coenzyme a in the mitochondrion. Fatty Acid Beta Oxidation (C18:4->C16:3), Mitochondrial, encoded by Hadha and Hadhb.
- FAD + 4,7,10-hexadecatrienoyl coenzyme a -> FADH2 + (2Z,4Z,7Z,10Z)-hexadecatetraenoyl-CoA in the mitochondrion. Fatty Acid Beta Oxidation (C16:3->C16:4), Mitochondrial, encoded by Acadvl or Acadl.
- h2o + CoA + NAD+ + FAD + gamma-linolenoyl-coa -> acetyl-coa + H+ + NADH + FADH2 + 4z,7z,10z-hexadecatrienoyl coenzyme a in the mitochondrion. Beta oxidation of long chain fatty acid, encoded by (Acadl or Acadvl) and Hadha and Hadhb.
- 5 h2o + 5 CoA + 5 NAD+ + 2 o2 + gamma-linolenoyl-coa -> 5 acetyl-coa + 5 H+ + 5 NADH + 2 hydrogen peroxide + octanoyl-coa (n-c8:0coa) in the mitochondrion. Beta Oxidation of Fatty Acid, encoded by Acadm or Acads.
- h2o + CoA + NAD+ + FAD + gamma-linolenoyl-coa -> acetyl-coa + H+ + NADH + FADH2 + 4,7,10-hexadecatrienoyl coenzyme a in the mitochondrion. Fatty Acid Beta Oxidation (C18:3->C16:3), Mitochondrial, encoded by (Acadl or Acadvl) and Hadha and Hadhb.
- FAD + gamma-linolenoyl-coa -> FADH2 + 2e,6z,9z,12z-octadecatetraenoyl coenzyme a in the mitochondrion. Medium-Chain Acyl Coenzyme A Dehydrogenase, encoded by Acadvl or Acadl or Acadm or Acad9.
- h2o + 2e,6z,9z,12z-octadecatetraenoyl coenzyme a -> (S)-3-hydroxy-(6Z,9Z,12Z,15Z)-ocatadecatetraenoyl-CoA in the mitochondrion. Enoyl Coenzyme A Hydratase, encoded by Hadha or Echs1.
- 2e,7z,10z,13z,16z-docosapentaenoyl-coa <-> (3Z,7Z,10Z,13Z,16Z)-docosapentaenoyl-CoA in the mitochondrion. Dodecenoyl-CoA isomerase (n-3,C22:5), encoded by Eci2 or Eci1.
- H+ + NADPH + (2Z,4Z,7Z,10Z,13Z,16Z)-docosahexaenoyl-CoA <-> NADP+ + (3Z,7Z,10Z,13Z,16Z)-docosapentaenoyl-CoA in the mitochondrion. 2,4 Dienoyl-CoA reductase (n-3,C22:5), encoded by Decr1.
- h2o + CoA + NAD+ + FAD + adrenyl coenzyme a -> acetyl-coa + H+ + NADH + FADH2 + c20:4-coa in the mitochondrion. Beta oxidation of long chain fatty acid, encoded by Acadvl and Hadha and Hadhb.
- 10 h2o + 10 CoA + 10 NAD+ + 6 FAD + adrenyl coenzyme a -> 11 acetyl-coa + 10 H+ + 10 NADH + 6 FADH2 in the mitochondrion. Enoyl Coenzyme A Hydratase, encoded by Hsd17b10 or Acadvl or Acadl or Acadm or Echs1 or Hadhb or Acaa2 or Acad9.
- CoA + Docosa-4,7,10,13,16-pentaenoyl carnitine -> l-carnitine + docosa-4,7,10,13,16-pentaenoyl coenzyme a in the mitochondrion. carnitine transferase, encoded by Cpt2.
- FAD + docosa-4,7,10,13,16-pentaenoyl coenzyme a -> FADH2 + (2Z,4Z,7Z,10Z,13Z,16Z)-docosahexaenoyl-CoA in the mitochondrion. acyl-CoA dehydrogenase (n-3,C22:5), encoded by Acadvl.
- h2o + CoA + NAD+ + NADPH + FAD + docosa-4,7,10,13,16-pentaenoyl coenzyme a -> acetyl-coa + NADH + NADP+ + FADH2 + c20:4-coa in the mitochondrion. Beta oxidation of long chain fatty acid, encoded by Acadvl and Hadha and Hadhb and Decr1 and (Eci1 or LOC100773350 or Eci2).
- 2 h2o + 2 CoA + 2 NAD+ + docosa-4,7,10,13,16-pentaenoyl coenzyme a -> 2 acetyl-coa + 2 H+ + 2 NADH + gamma-linolenoyl-coa in the mitochondrion. Beta Oxidation of Fatty Acid, encoded by Acadm or Acads.
- h2o + CoA + NAD+ + o2 + docosa-4,7,10,13,16-pentaenoyl coenzyme a -> acetyl-coa + H+ + NADH + hydrogen peroxide + timnodonyl coenzyme a in the mitochondrion. Beta Oxidation of Long Chain Fatty Acid, encoded by Acads or Acadm.
- FAD + timnodonyl coenzyme a -> FADH2 + (2Z,5Z,8Z,11Z,14Z,17Z)-eicosahexaenoyl-CoA in the mitochondrion. acyl-CoA dehydrogenase (n-3,C20:5), encoded by Acadvl.
- h2o + (2Z,5Z,8Z,11Z,14Z,17Z)-eicosahexaenoyl-CoA <-> (S)-3-hyroxy-(5Z,8Z,11Z,14Z,17Z)-eicosapentaenoyl-CoA in the mitochondrion. 3-hydroxyacyl-CoA dehydratase (n-3,C20:5), encoded by Hadha.
- NAD+ + (S)-3-hyroxy-(5Z,8Z,11Z,14Z,17Z)-eicosapentaenoyl-CoA -> H+ + NADH + 3-oxo-(5Z,8Z,11Z,14Z,17Z)-eicosapentaenoyl-CoA in the mitochondrion. 3-hydroxyacyl-CoA dehydrogenase (n-3,C20:5), encoded by Hadha.
- CoA + 3-oxo-(5Z,8Z,11Z,14Z,17Z)-eicosapentaenoyl-CoA -> acetyl-coa + (3z,6z,9z,12z,15z)-octadecapentaenoyl-coa (c18:5 fatty acyl-coa, derived from c20:5) in the mitochondrion. acetyl-CoA C-acyltransferase (n-3,C20:5), encoded by Acaa2 or Hadhb.
- (2Z,6Z,9Z,12Z,15Z)-octadecapentenoyl-CoA <-> (3z,6z,9z,12z,15z)-octadecapentaenoyl-coa (c18:5 fatty acyl-coa, derived from c20:5) in the mitochondrion. Dodecenoyl-CoA isomerase (n-3,C18:5), encoded by Eci2 or Eci1.
- h2o + CoA + NAD+ + timnodonyl coenzyme a -> acetyl-coa + H+ + NADH + stearidonyl coenzyme a in the mitochondrion. Beta Oxidation of Fatty Acid, encoded by Acadm or Acads.
- FAD + stearidonyl coenzyme a -> FADH2 + (2Z,6Z,9Z,12Z,15Z)-octadecapentenoyl-CoA in the mitochondrion. acyl-CoA dehydrogenase (n-3,C18:4), encoded by Acadl or Acadvl or Acad9.
- h2o + CoA + NAD+ + FAD + stearidonyl coenzyme a -> acetyl-coa + H+ + NADH + FADH2 + (4Z,7Z,10Z,13Z)-hexadecatetraenoyl-CoA in the mitochondrion. Fatty Acid Beta Oxidation (C18:4->C16:4), Mitochondrial, encoded by (Acadl or Acadvl) and Hadha and Hadhb.
- 5 h2o + 5 CoA + 5 NAD+ + FAD + stearidonyl coenzyme a -> 5 acetyl-coa + 5 H+ + 5 NADH + FADH2 + octanoyl-coa (n-c8:0coa) in the mitochondrion. Beta Oxidation of Fatty Acid, encoded by Acadm or Acads.
- 8 h2o + 8 CoA + 8 NAD+ + 4 FAD + stearidonyl coenzyme a -> 9 acetyl-coa + 8 H+ + 8 NADH + 4 FADH2 in the mitochondrion. Enoyl Coenzyme A Hydratase, encoded by Hsd17b10 or Acadvl or Acadl or Acadm or Echs1 or Hadhb or Acaa2 or Acad9.
- 9 h2o + 9 CoA + 9 NAD+ + 4 FAD + timnodonyl coenzyme a -> 10 acetyl-coa + 9 H+ + 9 NADH + 4 FADH2 in the mitochondrion. Enoyl Coenzyme A Hydratase, encoded by Hsd17b10 or Acadvl or Acadl or Acadm or Echs1 or Hadhb or Acaa2 or Acad9.
- FAD + docosa-4,7,10,13,16-pentaenoyl coenzyme a -> FADH2 + 2,4,7,10,13,16-docosahexenoyl coenzyme a in the mitochondrion. Fatty Acid Beta Oxidation (C22:5->C22:6), Mitochondrial, encoded by Acadvl.
- H+ + NADPH + 2,4,7,10,13,16-docosahexenoyl coenzyme a -> NADP+ + 3,7,10,13,16-docosapentenoyl coenzyme a in the mitochondrion. Fatty Acid Beta Oxidation (C22:6->C22:5), Mitochondrial, encoded by Decr1.
- 3,7,10,13,16-docosapentenoyl coenzyme a -> 2,7,10,13,16-docosapentenoyl coenzyme a in the mitochondrion. Isomerization (C22:5), Mitochondrial, encoded by Eci1.
- h2o + CoA + NAD+ + 2,7,10,13,16-docosapentenoyl coenzyme a -> acetyl-coa + H+ + NADH + 5,8,11,14-eicosatetraenoyl coenzyme a in the mitochondrion. Fatty Acid Beta Oxidation (C22:5->C20:4), Mitochondrial, encoded by Hadha and Hadhb.
- h2o + CoA + NAD+ + FAD + 5,8,11,14-eicosatetraenoyl coenzyme a -> acetyl-coa + H+ + NADH + FADH2 + (3Z,6Z,9Z,12Z)-octadecatetraenoyl-CoA in the mitochondrion. Fatty Acid Beta Oxidation (C20:4->C18:4), Mitochondrial, encoded by (Acadvl or Acadl) and Hadha and Hadhb.
- 10 h2o + 10 CoA + 10 NAD+ + 5 FAD + docosa-4,7,10,13,16-pentaenoyl coenzyme a -> 11 acetyl-coa + 10 H+ + 10 NADH + 5 FADH2 in the mitochondrion. Enoyl Coenzyme A Hydratase, encoded by Hsd17b10 or Acadvl or Acadl or Acadm or Echs1 or Hadhb or Acaa2 or Acad9.
- docosa-4,7,10,13,16-pentaenoyl coenzyme a + l-carnitine <-> CoA + Docosa-4,7,10,13,16-pentaenoyl carnitine in the cytosol. carnitine O-palmitoyltransferase, encoded by Cpt1c or Cpt1b or Cpt1a.
- h2o + adrenyl coenzyme a -> H+ + CoA + adrenic acid in the cytosol. acyl-CoA thioesterase (C22:4), encoded by Acot7 or Acot11 or Acot13 or LOC100773433.
- atp c10h12n5o13p3 + CoA + adrenic acid -> amp c10h12n5o7p + diphosphate + adrenyl coenzyme a in the cytosol. fatty-acid--CoA ligase, encoded by Acsl1 or Acsl3 or Slc27a2 or Slc27a2 or Acsl4 or Acsl6 or LOC100772169 or Acsbg2 or Acsl5 or LOC100773414.
- H+ + adrenyl coenzyme a + malonyl coa c24h33n7o19p3s -> co2 + CoA + 3-oxo-tetracosa-9,12,15,18-all-cis-tetraenoyl-coa in the cytosol. Very-Long-Chain 3-Oxoacyl Coenzyme A Synthase, encoded by Elovl5 or Elovl1 or Elovl4 or Elovl3 or Elovl7 or LOC100763438 or Elovl2.